Path2Models BMID000000141049: Carbon fixation pathways in prokaryotes
Organism: Shewanella pealeana (strain ATCC 700345 / ANG-SQ1)
29 reactions and 94 genes.
The model assigns no subsystems; reactions are grouped by the KEGG pathway of their KEGG reaction, so a group may be only a fragment of its pathway. Arrows are two-way because the pipeline did not curate directions.

1. Succinate:CoA ligase (ADP-forming), EC 6.2.1.4, 6.2.1.5
   ADP + phosphate + succinyl-CoA(5-) <-> CoA + succinate(2-) + ATP  (intracellular)
   Genes: Spea_1790 or Spea_1791

2. Succinate:(acceptor) oxidoreductase, EC 1.3.5.1, 1.3.99.1
   H(+) + succinate(2-) + FAD <-> H(+) + FADH2 + fumarate(2-)  (intracellular)
   Genes: Spea_0392 or Spea_0393 or Spea_0394 or Spea_0395 or Spea_0722 or Spea_1784 or Spea_1785 or Spea_1786 or Spea_1787 or Spea_3574

3. (S)-malate hydro-lyase (fumarate-forming), EC 4.2.1.2
   H2O + fumarate(2-) <-> (S)-malate  (intracellular)
   Genes: Spea_2038 or MetaCyc_GHG5_2134_MONOMER

4. (S)-malate:NAD+ oxidoreductase, EC 1.1.1.299, 1.1.1.37, 1.1.1.38
   H(+) + NADH(2-) + oxaloacetate <-> NAD(+) + (S)-malate  (intracellular)
   Genes: Spea_0850 or MetaCyc_GHG5_1371_MONOMER

5. succinyl-CoA:malate CoA-transferase, EC 2.8.3.-
   succinyl-CoA(5-) + (S)-malate <-> (S)-malyl-CoA + succinate(2-)  (intracellular)
   Genes: Spea_1790 or Spea_1791

6. (S)-3-Hydroxybutanoyl-CoA:NAD+ oxidoreductase, EC 1.1.1.157, 1.1.1.211, 1.1.1.35
   H(+) + NADH(2-) + acetoacetyl-CoA(4-) <-> (S)-3-hydroxybutanoyl-CoA(4-) + NAD(+)  (intracellular)
   Genes: Spea_0018 or Spea_2598

7. (S)-3-Hydroxybutanoyl-CoA hydro-lyase, EC 4.2.1.-, 4.2.1.116, 4.2.1.17, 4.2.1.55
   H2O + crotonoyl-CoA(4-) <-> (S)-3-hydroxybutanoyl-CoA(4-)  (intracellular)
   Genes: Spea_0018 or Spea_2156 or Spea_2158 or Spea_2598 or MetaCyc_GHG5_2240_MONOMER or MetaCyc_GHG5_2260_MONOMER or MetaCyc_GHG5_2262_MONOMER or MetaCyc_GHG5_2275_MONOMER or MetaCyc_GHG5_2922_MONOMER or MetaCyc_GHG5_2923_MONOMER or MetaCyc_GHG5_2942_MONOMER or MetaCyc_GHG5_3737_MONOMER or MetaCyc_GHG5_3878_MONOMER

8. 5-methyltetrahydrofolate:NAD+ oxidoreductase, EC 1.5.1.20
   H(+) + NADH(2-) + (6R)-5,10-methylenetetrahydrofolate <-> 5-methyltetrahydrofolate(2-) + NAD(+)  (intracellular)
   Genes: Spea_0562 or MetaCyc_GHG5_601_MONOMER

9. isocitrate hydro-lyase (cis-aconitate-forming), EC 4.2.1.3
   H2O + cis-aconitate(3-) <-> isocitrate(3-)  (intracellular)
   Genes: Spea_0425 or Spea_2320

10. Isocitrate:NADP+ oxidoreductase (decarboxylating), EC 1.1.1.42
   CO(2) + 2-oxoglutarate + NADPH <-> NADP(+) + isocitrate(3-)  (intracellular)
   Genes: Spea_2535 or Spea_2980

11. 3-oxopropanoate:NADP+ oxidoreductase (CoA-malonylating), EC 1.2.1.-, 1.2.1.18, 1.2.1.75
   H(+) + malonyl-CoA(5-) + NADPH <-> CoA + 3-oxopropanoate + NADP(+)  (intracellular)
   Genes: Spea_0935 or Spea_2782

12. propanoyl-CoA:NADP+ 2-oxidoreductase, EC 1.3.1.-, 1.3.1.84
   H(+) + NADPH + acryloyl-CoA(4-) <-> NADP(+) + propionyl-CoA(4-)  (intracellular)
   Genes: Spea_4126

13. 5,10-methylenetetrahydrofolate:NADP+ oxidoreductase, EC 1.5.1.5
   (6R)-5,10-methylenetetrahydrofolate + NADP(+) <-> (6R)-5,10-methenyltetrahydrofolate + NADPH  (intracellular)
   Genes: Spea_2683 or MetaCyc_GHG5_2826_MONOMER

14. 5,10-Methenyltetrahydrofolate 5-hydrolase (decyclizing), EC 3.5.4.9, 6.3.4.3
   H2O + (6R)-5,10-methenyltetrahydrofolate <-> H(+) + 10-formyltetrahydrofolate(2-)  (intracellular)
   Genes: Spea_2683 or MetaCyc_GHG5_3889_MONOMER or MetaCyc_GHG5_2826_MONOMER

15. Formate:tetrahydrofolate ligase (ADP-forming), EC 3.5.4.9, 6.3.4.3
   ATP + formate + (6S)-5,6,7,8-tetrahydrofolate <-> 10-formyltetrahydrofolate(2-) + ADP + phosphate  (intracellular)
   Genes: Spea_3720 or Spea_0432 or Spea_0871 or Spea_2578 or MetaCyc_GHG5_3889_MONOMER

16. formate:NADP+ oxidoreductase, EC 1.2.1.2, 1.2.1.43
   formate + NADP(+) <-> CO(2) + NADPH  (intracellular)
   Genes: Spea_0259 or Spea_0437 or Spea_0438 or Spea_0439 or Spea_0440 or Spea_0754 or Spea_4127 or Spea_4128 or Spea_4129 or Spea_4131 or Spea_4132 or Spea_4133 or Spea_4135 or Spea_4136 or Spea_4137 or MetaCyc_GHG5_470_MONOMER or MetaCyc_GHG5_471_MONOMER or MetaCyc_GHG5_794_MONOMER or MetaCyc_GHG5_4301_MONOMER or MetaCyc_GHG5_4305_MONOMER or MetaCyc_GHG5_4309_MONOMER or MetaCyc_GHG5_4317_MONOMER

17. phosphate:oxaloacetate carboxy-lyase (adding phosphate;phosphoenolpyruvate-forming), EC 4.1.1.31
   H(+) + oxaloacetate + phosphate <-> CO(2) + H2O + phosphoenolpyruvate  (intracellular)
   Genes: Spea_0225 or Spea_0140

18. pyruvate:ferredoxin 2-oxidoreductase (CoA-acetylating), EC 1.2.7.-, 1.2.7.1
   H(+) + CO(2) + reduced ferredoxin + acetyl-CoA(4-) <-> CoA + oxidized ferredoxin + pyruvate  (intracellular)
   Genes: Spea_0419 or Spea_0420 or Spea_0421 or Spea_1672

19. 2-oxoglutarate:ferredoxin oxidoreductase (decarboxylating), EC 1.2.7.3
   2 H(+) + CO(2) + 2 reduced ferredoxin + succinyl-CoA(5-) <-> CoA + 2 oxidized ferredoxin + 2-oxoglutarate  (intracellular)
   Genes: Spea_0421 or Spea_1788 or Spea_1789

20. ATP:pyruvate,water phosphotransferase, EC 2.7.9.2
   H2O + pyruvate + ATP <-> 2 H(+) + AMP + phosphoenolpyruvate + phosphate  (intracellular)
   Genes: Spea_2549 or Spea_2337 or MetaCyc_GHG5_2676_MONOMER

21. Pyruvate:carbon-dioxide ligase (ADP-forming), EC 6.4.1.1
   pyruvate + ATP + bicarbonate <-> H(+) + oxaloacetate + ADP + phosphate  (intracellular)
   Genes: Spea_1198 or Spea_1199 or Spea_1200

22. acetyl-CoA:oxaloacetate C-acetyltransferase [(pro-S)-carboxymethyl-forming, ADP-phosphorylating], EC 2.3.3.8, 4.1.3.6
   CoA + citrate + ATP <-> acetyl-CoA(4-) + oxaloacetate + ADP + phosphate  (intracellular)
   Genes: Spea_1783

23. Acetate:CoA ligase (AMP-forming), EC 6.2.1.1
   diphosphate(3-) + AMP + acetyl-CoA(4-) <-> CoA + acetate + ATP  (intracellular)
   Genes: Spea_2558 or MetaCyc_GHG5_2685_MONOMER

24. ATP:acetate phosphotransferase, EC 2.7.2.1, 2.7.2.15
   acetyl phosphate(2-) + ADP <-> acetate + ATP  (intracellular)
   Genes: Spea_1669 or MetaCyc_GHG5_1754_MONOMER

25. Acetyl-CoA:acetyl-CoA C-acetyltransferase, EC 2.3.1.16, 2.3.1.9
   CoA + acetoacetyl-CoA(4-) <-> 2 acetyl-CoA(4-)  (intracellular)
   Genes: Spea_2161 or Spea_2170 or Spea_2783

26. acetyl-CoA:phosphate acetyltransferase, EC 2.3.1.8
   CoA + acetyl phosphate(2-) <-> acetyl-CoA(4-) + phosphate  (intracellular)
   Genes: Spea_1668 or MetaCyc_GHG5_1753_MONOMER

27. Acetyl-CoA:carbon-dioxide ligase (ADP-forming), EC 6.4.1.2
   H(+) + malonyl-CoA(5-) + ADP + phosphate <-> acetyl-CoA(4-) + ATP + bicarbonate  (intracellular)
   Genes: Spea_0533

28. citrate hydro-lyase (cis-aconitate-forming), EC 4.2.1.3, 4.2.1.4
   H2O + cis-aconitate(3-) <-> citrate  (intracellular)
   Genes: Spea_0425 or Spea_2320 or MetaCyc_GHG5_456_MONOMER or MetaCyc_GHG5_2431_MONOMER

29. 3-Hydroxypropionyl-CoA hydro-lyase, EC 4.2.1.116, 4.2.1.17
   H2O + acryloyl-CoA(4-) <-> 3-hydroxypropanoyl-CoA(4-)  (intracellular)
   Genes: Spea_0018 or Spea_2156 or Spea_2158 or Spea_2598